lane122s000536_megahit (franciscozorrilla/soil_auxo): Alternate Carbon and Nitrogen source, Amines and Polyamines Metabolism
Organism: an organism or community that the file does not name
8 reactions.
The model file names no subsystems; reactions are grouped by the subsystem or pathway that their identifiers have in BiGG, VMH, KEGG or MetaCyc, so a group may be only a fragment of its pathway.

1. CHOLINE-SULFATASE-RXN, EC 3.1.6.6
   Choline sulfate + H2O => Choline + H+ + Sulfate  (cytosol)

2. Carnitine 3 dehydrogenase
   L-Carnitine + NAD+ => 3 dehydrocarnitine + H+ + NADH  (cytosol)

3. 3 oxoacid CoA transferase  Succinyl CoA dehydrocarnitine
   3 dehydrocarnitine + Succinyl-CoA => 3 dehydrocarnitine coenzyme A + Succinate  (cytosol)

4. Glycine betaine CoA C acetyltransferase
   CoA + 3 dehydrocarnitine coenzyme A <=> Acetyl-CoA + Glycine betaine coenzyme A  (cytosol)

5. Glycine betaine CoA thioesterase
   Glycine betaine coenzyme A + H2O => CoA + Glycine betaine + H+  (cytosol)

6. Glycine betaine demethylase
   Glycine betaine + H2O + O2 => N,N-Dimethylglycine + Formaldehyde + Hydrogen peroxide  (cytosol)

7. Dimethylglycine dehydrogenase
   N,N-Dimethylglycine + H2O + NAD+ <=> Formaldehyde + H+ + NADH + Sarcosine  (cytosol)

8. Putrescine Transaminase  pyruvate
   Putrescine + Pyruvate => 4-Aminobutanal + L-Alanine  (cytosol)